penicillin breakdown in an organism or community that the file does not name
Subsystem of P2_D4 (Mvgnu/glyclact), a genome-scale metabolic model of an organism or community that the file does not name. It holds 3 reactions and 3 genes.
The model file names no subsystems; reactions are grouped by the subsystem or pathway that their identifiers have in BiGG, VMH, KEGG or MetaCyc, so a group may be only a fragment of its pathway.

- 6 Aminopenicillanic acid [extracellular space] <=> 6 Aminopenicillanic acid [periplasm]. 6 aminopenicillanic acid transport via outer membrane porin, encoded by EOLJMFIJ_01358 or EOLJMFIJ_01669 or EOLJMFIJ_02942.
- H2O + Penicillin G C16H18N2O4S <=> 6 Aminopenicillanic acid + Phenylacetic acid in the periplasm. Penicillin Amidase (EC 3.5.1.11), no gene assigned.
- Penicillin G C16H18N2O4S [extracellular space] <=> Penicillin G C16H18N2O4S [periplasm]. Penicillin transport via outer membrane porin, encoded by EOLJMFIJ_01358 or EOLJMFIJ_01669 or EOLJMFIJ_02942.